GCA_000010425.1 (dienerlab/2026_strain_course): NAD salvage pathway I (PNC VI cycle)
Organism: an organism or community that the file does not name
8 reactions and 5 genes.

1. NAD+ phosphohydrolase, EC 3.6.1.23, 3.6.1.9
   H2O + NAD -> 2 H+ + AMP + Nicotinamide ribonucleotide  (cytosol)
   Genes: AP009256_1_1045 or AP009256_1_1469
   KEGG R00103; MetaNetX MNXR101861

2. ATP:nicotinamide-nucleotide adenylyltransferase, EC 2.7.7.18
   ATP + Nicotinamide ribonucleotide <-> PPi + NAD  (cytosol)
   Genes: AP009256_1_936
   KEGG R00137; MetaNetX MNXR95841

3. Nicotinate D-ribonucleotide:diphosphate phosphoribosyltransferase, EC 6.3.4.21
   PRPP + Niacin -> PPi + Nicotinate ribonucleotide  (cytosol)
   Genes: AP009256_1_237

4. ATP:nicotinamide-nucleotide adenylyltransferase, EC 2.7.7.18
   ATP + Nicotinate ribonucleotide <-> PPi + Deamido-NAD  (cytosol)
   Genes: AP009256_1_936
   KEGG R03005; MetaNetX MNXR101978

5. deamido-NAD+:ammonia ligase (AMP-forming), EC 6.3.5.1
   ATP + NH3 + Deamido-NAD -> PPi + 2 H+ + NAD + AMP  (cytosol)
   Genes: AP009256_1_1036
   KEGG R00189; MetaNetX MNXR101897

6. Deamido-NAD+:L-glutamine amido-ligase (AMP-forming), EC 6.3.5.1
   H2O + ATP + L-Glutamine + Deamido-NAD -> PPi + 2 H+ + NAD + AMP + L-Glutamate  (cytosol)
   Genes: AP009256_1_1036
   KEGG R00257; MetaNetX MNXR97678

7. Deamino-NAD+ nucleotidohydrolase, EC 3.6.1.23, 3.6.1.9
   H2O + Deamido-NAD -> 2 H+ + AMP + Nicotinate ribonucleotide  (cytosol)
   Genes: AP009256_1_1045 or AP009256_1_1469
   KEGG R03004; MetaNetX MNXR97624

8. nicotinic acid mononucleotide pyrophosphorylase, EC 6.3.4.21
   H2O + ATP + PRPP + Niacin -> PPi + Phosphate + H+ + ADP + Nicotinate ribonucleotide  (cytosol)
   Genes: AP009256_1_237
   KEGG R01724; MetaNetX MNXR101909